One subsystem of Model Exported from COBRA Toolbox (emilpaulitz/PCM), a genome-scale metabolic model of an organism or community that the file does not name: 26 reactions and 8 genes.

reaction | equation | compartment | EC | gene rule | PMID
ATP:L-aspartate 4-phosphotransferase | Adenosine 5-triphosphate + Aspartate → Adenosine 5-diphosphate + Aspartyl-4-phosphate | chloroplast | 2.7.2.4 | ATShahdara_1G37920 | -
L-Aspartate-4-semialdehyde:NADP+ oxidoreductase (phosphorylating) (reversible) | Nicotinamide adenine dinucleotide phosphate - reduced + H+, proton + Aspartyl-4-phosphate → Nicotinamide adenine dinucleotide phosphate + Orthophosphate + Aspartate 4-semialdehyde | chloroplast | 1.2.1.11 | - | -
L-Homoserine:NAD+ oxidoreductase (reversible) | Nicotinamide adenine dinucleotide - reduced + H+, proton + Aspartate 4-semialdehyde → Homoserine + Nicotinamide adenine dinucleotide | chloroplast | 1.1.1.3 | ATShahdara_1G37920 | -
L-Homoserine:NAD+ oxidoreductase | Homoserine + Nicotinamide adenine dinucleotide → Nicotinamide adenine dinucleotide - reduced + H+, proton + Aspartate 4-semialdehyde | chloroplast | 1.1.1.3 | ATShahdara_1G37920 | -
L-Homoserine:NAD+ oxidoreductase (reversible) | Nicotinamide adenine dinucleotide - reduced + H+, proton + Aspartate 4-semialdehyde → Homoserine + Nicotinamide adenine dinucleotide | chloroplast | 1.1.1.3 | ATShahdara_4G26820 | -
L-Homoserine:NAD+ oxidoreductase | Homoserine + Nicotinamide adenine dinucleotide → Nicotinamide adenine dinucleotide - reduced + H+, proton + Aspartate 4-semialdehyde | chloroplast | 1.1.1.3 | ATShahdara_4G26820 | -
L-homoserine:NADP+ oxidoreductase (reversible) | Nicotinamide adenine dinucleotide phosphate - reduced + H+, proton + Aspartate 4-semialdehyde → Nicotinamide adenine dinucleotide phosphate + Homoserine | chloroplast | 1.1.1.3 | ATShahdara_1G37920 | -
L-homoserine:NADP+ oxidoreductase | Nicotinamide adenine dinucleotide phosphate + Homoserine → Nicotinamide adenine dinucleotide phosphate - reduced + H+, proton + Aspartate 4-semialdehyde | chloroplast | 1.1.1.3 | ATShahdara_1G37920 | -
L-homoserine:NADP+ oxidoreductase (reversible) | Nicotinamide adenine dinucleotide phosphate - reduced + H+, proton + Aspartate 4-semialdehyde → Nicotinamide adenine dinucleotide phosphate + Homoserine | chloroplast | 1.1.1.3 | ATShahdara_4G26820 | -
L-homoserine:NADP+ oxidoreductase | Nicotinamide adenine dinucleotide phosphate + Homoserine → Nicotinamide adenine dinucleotide phosphate - reduced + H+, proton + Aspartate 4-semialdehyde | chloroplast | 1.1.1.3 | ATShahdara_4G26820 | -
2,3,4,5-tetrahydrodipicolinate:NAD+ 4-oxidoreductase (reversible) | Nicotinamide adenine dinucleotide - reduced + H+, proton + (2S,4S)-4-Hydroxy-2,3,4,5-tetrahydrodipicolinate → H2O, water + 2,3,4,5-Tetrahydrodipicolinate + Nicotinamide adenine dinucleotide | chloroplast | 1.17.1.8 | ATShahdara_2G42080 | -
2,3,4,5-tetrahydrodipicolinate:NAD+ 4-oxidoreductase | H2O, water + 2,3,4,5-Tetrahydrodipicolinate + Nicotinamide adenine dinucleotide → Nicotinamide adenine dinucleotide - reduced + H+, proton + (2S,4S)-4-Hydroxy-2,3,4,5-tetrahydrodipicolinate | chloroplast | 1.17.1.8 | ATShahdara_2G42080 | -
2,3,4,5-tetrahydrodipicolinate:NAD+ 4-oxidoreductase (reversible) | Nicotinamide adenine dinucleotide - reduced + H+, proton + (2S,4S)-4-Hydroxy-2,3,4,5-tetrahydrodipicolinate → H2O, water + 2,3,4,5-Tetrahydrodipicolinate + Nicotinamide adenine dinucleotide | chloroplast | 1.17.1.8 | ATShahdara_3G55300 | -
2,3,4,5-tetrahydrodipicolinate:NAD+ 4-oxidoreductase | H2O, water + 2,3,4,5-Tetrahydrodipicolinate + Nicotinamide adenine dinucleotide → Nicotinamide adenine dinucleotide - reduced + H+, proton + (2S,4S)-4-Hydroxy-2,3,4,5-tetrahydrodipicolinate | chloroplast | 1.17.1.8 | ATShahdara_3G55300 | -
2,3,4,5-tetrahydrodipicolinate:NADP+ 4-oxidoreductase (reversible) | Nicotinamide adenine dinucleotide phosphate - reduced + H+, proton + (2S,4S)-4-Hydroxy-2,3,4,5-tetrahydrodipicolinate → H2O, water + Nicotinamide adenine dinucleotide phosphate + 2,3,4,5-Tetrahydrodipicolinate | chloroplast | 1.17.1.8 | ATShahdara_2G42080 | -
2,3,4,5-tetrahydrodipicolinate:NADP+ 4-oxidoreductase | H2O, water + Nicotinamide adenine dinucleotide phosphate + 2,3,4,5-Tetrahydrodipicolinate → Nicotinamide adenine dinucleotide phosphate - reduced + H+, proton + (2S,4S)-4-Hydroxy-2,3,4,5-tetrahydrodipicolinate | chloroplast | 1.17.1.8 | ATShahdara_2G42080 | -
2,3,4,5-tetrahydrodipicolinate:NADP+ 4-oxidoreductase (reversible) | Nicotinamide adenine dinucleotide phosphate - reduced + H+, proton + (2S,4S)-4-Hydroxy-2,3,4,5-tetrahydrodipicolinate → H2O, water + Nicotinamide adenine dinucleotide phosphate + 2,3,4,5-Tetrahydrodipicolinate | chloroplast | 1.17.1.8 | ATShahdara_3G55300 | -
2,3,4,5-tetrahydrodipicolinate:NADP+ 4-oxidoreductase | H2O, water + Nicotinamide adenine dinucleotide phosphate + 2,3,4,5-Tetrahydrodipicolinate → Nicotinamide adenine dinucleotide phosphate - reduced + H+, proton + (2S,4S)-4-Hydroxy-2,3,4,5-tetrahydrodipicolinate | chloroplast | 1.17.1.8 | ATShahdara_3G55300 | -
LL-2,6-diaminoheptanedioate:2-oxoglutarate aminotransferase (reversible) | H2O, water + Glutamate + H+, proton + 2,3,4,5-Tetrahydrodipicolinate → alpha-Ketoglutarate, 2-Oxoglutarate + Diaminopimelate | chloroplast | 2.6.1.83 | ATShahdara_4G40660 | -
LL-2,6-diaminoheptanedioate:2-oxoglutarate aminotransferase | alpha-Ketoglutarate, 2-Oxoglutarate + Diaminopimelate → H2O, water + Glutamate + H+, proton + 2,3,4,5-Tetrahydrodipicolinate | chloroplast | 2.6.1.83 | ATShahdara_4G40660 | -
LL-2,6-Diaminoheptanedioate 2-epimerase | Diaminopimelate → meso-Diaminopimelate | chloroplast | 5.1.1.7 | ATShahdara_3G49340 | -
LL-2,6-Diaminoheptanedioate 2-epimerase (reversible) | meso-Diaminopimelate → Diaminopimelate | chloroplast | 5.1.1.7 | ATShahdara_3G49340 | -
L-Aspartate-4-semialdehyde:NADP+ oxidoreductase (phosphorylating) | Nicotinamide adenine dinucleotide phosphate + Orthophosphate + Aspartate 4-semialdehyde → Nicotinamide adenine dinucleotide phosphate - reduced + H+, proton + Aspartyl-4-phosphate | chloroplast | 1.2.1.11 | - | -
ATP:L-aspartate 4-phosphotransferase | Adenosine 5-triphosphate + Aspartate → Adenosine 5-diphosphate + Aspartyl-4-phosphate | chloroplast | 2.7.2.4 | ATShahdara_3G11090 | -
ATP:L-aspartate 4-phosphotransferase | Adenosine 5-triphosphate + Aspartate → Adenosine 5-diphosphate + Aspartyl-4-phosphate | chloroplast | 2.7.2.4 | ATShahdara_4G26820 | -
ATP:L-aspartate 4-phosphotransferase | Adenosine 5-triphosphate + Aspartate → Adenosine 5-diphosphate + Aspartyl-4-phosphate | chloroplast | 2.7.2.4 | ATShahdara_5G21120 | -

Genes: ATShahdara_1G37920, ATShahdara_3G11090, ATShahdara_4G26820, ATShahdara_5G21120, ATShahdara_3G49340, ATShahdara_2G42080, ATShahdara_3G55300, ATShahdara_4G40660

Subsystem: Lysine biosynthesis